Pentose phosphate pathway in an organism or community that the file does not name
Subsystem of E. coli iJR904 (bioasp/meneco-pp), a genome-scale metabolic model of an organism or community that the file does not name. It holds 10 reactions.
The model file names no subsystems; reactions are grouped by the subsystem or pathway that their identifiers have in BiGG, VMH, KEGG or MetaCyc, so a group may be only a fragment of its pathway.

1. Glucose 6-phosphate dehydrogenase (G6PDH2r), EC 1.1.1.363, 1.1.1.49
   D-Glucose 6-phosphate + Nicotinamide adenine dinucleotide phosphate ⇌ H+ + Nicotinamide adenine dinucleotide phosphate - reduced + 6-phospho-D-glucono-1,5-lactone  (cytosol)

2. 6-phosphogluconolactonase (PGL), EC 3.1.1.31
   6-phospho-D-glucono-1,5-lactone + H2O → H+ + 6-Phospho-D-gluconate  (cytosol)

3. 6-phosphogluconate dehydratase (EDD), EC 4.2.1.12
   6-Phospho-D-gluconate → 2-Dehydro-3-deoxy-D-gluconate 6-phosphate + H2O  (cytosol)

4. 2-dehydro-3-deoxy-phosphogluconate aldolase (EDA), EC 4.1.2.14, 4.1.2.55
   2-Dehydro-3-deoxy-D-gluconate 6-phosphate → Pyruvate + Glyceraldehyde 3-phosphate  (cytosol)

5. Transaldolase (TALA), EC 2.2.1.2
   Glyceraldehyde 3-phosphate + Sedoheptulose 7-phosphate ⇌ D-Fructose 6-phosphate + D-Erythrose 4-phosphate  (cytosol)

6. Transketolase (TKT2), EC 2.2.1.1
   D-Erythrose 4-phosphate + xu5p-D ⇌ D-Fructose 6-phosphate + Glyceraldehyde 3-phosphate  (cytosol)

7. Transketolase (TKT1), EC 2.2.1.1
   Alpha-D-Ribose 5-phosphate + xu5p-D ⇌ Sedoheptulose 7-phosphate + Glyceraldehyde 3-phosphate  (cytosol)

8. Phosphogluconate dehydrogenase (GND), EC 1.1.1.351, 1.1.1.44
   6-Phospho-D-gluconate + Nicotinamide adenine dinucleotide phosphate → CO2 + Nicotinamide adenine dinucleotide phosphate - reduced + ru5p-D  (cytosol)

9. Ribulose 5-phosphate 3-epimerase (RPE), EC 5.1.3.1
   ru5p-D ⇌ xu5p-D  (cytosol)

10. Ribose-5-phosphate isomerase (RPI), EC 5.3.1.6
   Alpha-D-Ribose 5-phosphate ⇌ ru5p-D  (cytosol)